# Cardiolipin Biosynthesis CL(20:2(11Z,14Z)/18:4(6Z,9Z,12Z,15Z)/20:5(5Z,8Z,11Z,14Z,17Z)/20:4(5Z,8Z,11Z,14Z)) (SMP0326151)

Organism: Mus musculus
Category: Metabolite Pathway / Metabolic

## Description
Cardiolipin (CL) is an important component of the inner mitochondrial membrane where it constitutes about 20% of the total lipid composition. It is essential for the optimal function of numerous enzymes that are involved in mitochondrial energy metabolism (Wikipedia). Cardiolipin biosynthesis occurs mainly in the mitochondria, but there also exists an alternative synthesis route for CDP-diacylglycerol that takes place in the endoplasmic reticulum. This second route may supplement this pathway. All membrane-localized enzymes are coloured dark green in the image. First, dihydroxyacetone phosphate (or glycerone phosphate) from glycolysis is used by the cytosolic enzyme glycerol-3-phosphate dehydrogenase [NAD(+)] to synthesize sn-glycerol 3-phosphate. Second, the mitochondrial outer membrane enzyme glycerol-3-phosphate acyltransferase esterifies an acyl-group to the sn-1 position of sn-glycerol 3-phosphate to form 1-acyl-sn-glycerol 3-phosphate (lysophosphatidic acid or LPA). Third, the enzyme 1-acyl-sn-glycerol-3-phosphate acyltransferase converts LPA into phosphatidic acid (PA or 1,2-diacyl-sn-glycerol 3-phosphate) by esterifying an acyl-group to the sn-2 position of the glycerol backbone. PA is then transferred to the inner mitochondrial membrane to continue cardiolipin synthesis. Fourth, magnesium-dependent phosphatidate cytidylyltransferase catalyzes the conversion of PA into CDP-diacylglycerol. Fifth, CDP-diacylglycerol--glycerol-3-phosphate 3-phosphatidyltransferase synthesizes phosphatidylglycerophosphate (PGP). Sixth, phosphatidylglycerophosphatase and protein-tyrosine phosphatase dephosphorylates PGP to form phosphatidylglycerol (PG). Last, cardiolipin synthase catalyzes the synthesis of cardiolipin by transferring a phosphatidyl group from a second CDP-diacylglycerol to PG. It requires a divalent metal cation cofactor.

## References
PMID 3027100, PMID 3755721, PMID 3015943, PMID 1721057, PMID 16682971, PMID 16141072